525283.9 (emmamglass/PATHGENN): Amino sugar and nucleotide sugar metabolism
Organism: Fusobacterium nucleatum subsp. nucleatum ATCC 23726
18 reactions and 18 genes.
The model file names no subsystems; reactions are grouped by the subsystem or pathway that their identifiers have in BiGG, VMH, KEGG or MetaCyc, so a group may be only a fragment of its pathway.
Identifiers like fnu:FN1475 are KEGG genes, often of other species, which seem to stand in for this genome's matching genes.

1. N-Acetylneuraminate pyruvate-lyase (N-acetyl-D-mannosamine-forming) (rxn15267_c), EC 4.1.3.3
   5-acetamido-3,5-dideoxy-D-glycero-beta-D-galacto-non-2-ulopyranosonate ⇌ Pyruvate + N-Acetyl-D-mannosamine  (cytosol)
   Genes: fnu:FN1475

2. UDP-2,4-bis(acetamido)-2,4,6-trideoxy-beta-L-altropyranose hydrolase (rxn16675_c), EC 3.6.1.57
   UDP-2,4-bis(acetamido)-2,4,6-trideoxy-beta-L-altropyranose + H2O ⇌ 2,4-Bis(acetamido)-2,4,6-trideoxy-beta-L-altropyranose + UDP  (cytosol)
   Genes: avs:AWM76_07160 or jeo:JMA_28180

3. phosphoenolpyruvate:2,4-bis(acetylamino)-2,4,6-trideoxy-beta-L-altropyranose transferase (phosphate-hydrolysing, 2,7-acetylamino-transfering, 2-carboxy-2-oxoethyl-forming) (rxn16682_c), EC 2.5.1.97
   H2O + Phosphoenolpyruvate + 2,4-Bis(acetamido)-2,4,6-trideoxy-beta-L-altropyranose → 5,7-Bis(acetylamino)-3,5,7,9-tetradeoxy-L-glycero-alpha-L-manno-2-nonulopyranosonic acid + Phosphate  (cytosol)
   Genes: jeo:JMA_28170

4. Protein-N(pai)-phosphohistidine:sugar N(pai)-phosphotransferase (rxn15746_c), EC 2.7.1.69
   N-Acetylmuramate + Protein N-pros-phosphohistidine ⇌ 2-acetamido-3-O-[(1R)-1-carboxylatoethyl]-2-deoxy-6-O-phosphonato-beta-D-glucopyranose + Protein histidine  (cytosol)
   Genes: fnu:FN0915

5. Protein-N(pai)-phosphohistidine:sugar N(pai)-phosphotransferase (rxn15535_c), EC 2.7.1.69
   N-Acetyl-beta-D-glucosamine + Protein N-pros-phosphohistidine ⇌ N-Acetyl-D-glucosamine 6-phosphate + Protein histidine  (cytosol)
   Genes: fnu:FN1547

6. N-Acetyl-D-glucosamine 6-phosphate 2-epimerase (rxn01506_c), EC 5.1.3.9
   N-Acetyl-D-glucosamine 6-phosphate ⇌ N-Acetylmannosamine 6-phosphate  (cytosol)
   Genes: fnc:HMPREF0946_01166

7. N-Acetyl-D-glucosamine-6-phosphate amidohydrolase (rxn01484_c), EC 3.5.1.25
   H2O + N-Acetyl-D-glucosamine 6-phosphate ⇌ Acetate + D-Glucosamine phosphate  (cytosol)
   Genes: fnu:FN1133

8. Phosphoglucosamine Mutase (rxn32450_c), EC 5.4.2.10
   D-Glucosamine phosphate ⇌ D-Glucosamine1-phosphate  (cytosol)
   Genes: fnu:FN0366

9. Glucosamine-1-Phosphate N-Acetyltransferase (rxn30020_c), EC 2.3.1.157
   Acetyl-CoA + D-Glucosamine1-phosphate → CoA + H+ + N-Acetyl-D-glucosamine1-phosphate  (cytosol)
   Genes: fnu:FN1991

10. Udp-N-Acetylglucosamine Diphosphorylase (rxn30068_c), EC 2.7.7.23
   N-Acetyl-D-glucosamine1-phosphate + UTP ⇌ PPi + UDP-N-acetylglucosamine  (cytosol)
   Genes: fnu:FN1991

11. Phosphoenolpyruvate:Udp-N-Acetyl-D-Glucosamine 1-Carboxyvinyl-Transferase (rxn00461_c), EC 2.5.1.7
   UDP-N-acetylglucosamine + Phosphoenolpyruvate → UDP-N-acetylglucosamine enolpyruvate + Phosphate  (cytosol)
   Genes: fnu:FN1520

12. UDP-N-acetylmuramate:NADP+ oxidoreductase (rxn02285_c), EC 1.1.1.158, 1.3.1.98
   NADP + UDP-MurNAc ⇌ NADPH + H+ + UDP-N-acetylglucosamine enolpyruvate  (cytosol)
   Genes: fnu:FN1455

13. UDP-N-acetylmuramate:NADP+ oxidoreductase (rxn02284_c), EC 1.1.1.158, 1.3.1.98
   UDP-MurNAc + NAD ⇌ NADH + H+ + UDP-N-acetylglucosamine enolpyruvate  (cytosol)
   Genes: fnu:FN1455

14. Udp-N-Acetylglucosamine Hydro-Lyase (Inverting; Udp-2-Acetamido-2,6-Dideoxy-Beta-L-Arabino-Hexos-4-Ulose-Forming) (rxn16543_c), EC 4.2.1.115
   UDP-N-acetylglucosamine → UDP-2-acetamido-2,6-dideoxy-beta-L-arabino-4-hexulose + H2O  (cytosol)
   Genes: bson:S101395_00295 or fnu:FN1689

15. Udp-4-Amino-4,6-Dideoxy-N-Acetyl-Beta-L-Altrosamine:2-Oxoglutarate Aminotransferase (rxn16666_c), EC 2.6.1.92
   UDP-2-acetamido-4-amino-2,4,6-trideoxy-beta-L-altrose + 2-Oxoglutarate ⇌ L-Glutamate + UDP-2-acetamido-2,6-dideoxy-beta-L-arabino-4-hexulose  (cytosol)
   Genes: tid:Thein_0446

16. rxn07474 (rxn07474_c), EC 2.6.1.87, 2.6.1.92
   UDP-L-Ara4O + L-Glutamate ⇌ UDP-L-Ara4N + 2-Oxoglutarate  (cytosol)
   Genes: dor:Desor_5325

17. D-Glucosamine-6-Phosphate Aminohydrolase (Ketol Isomerizing) (rxn15061_c), EC 3.5.99.6
   H2O + D-Glucosamine phosphate ⇌ NH3 + 6-O-phosphonato-beta-D-fructofuranose  (cytosol)
   Genes: fnu:FN1143

18. rxn04703 (rxn04703_c), EC 1.1.1.-
   H2O + 2 NAD + UDP-N-acetyl-D-galactosamine ⇌ UDP-N-acetyl-D-galactosaminuronic acid + 2 NADH + 3 H+  (cytosol)
   Genes: fus:HMPREF0409_01486